inosine-5'-phosphate biosynthesis II in Streptococcus gordonii str. Challis substr. CH1
Subsystem of Generated by homology with MetaCyc database (JunGeng/Microbiota-D3), a genome-scale metabolic model of Streptococcus gordonii str. Challis substr. CH1. It holds 5 reactions and 4 genes.

1. inosine monophosphate cyclohydrolase;IMP cyclohydrolase (IMPCYCLOHYDROLASE-RXN), EC 3.5.4.10
   IMP + H2O <=> 5-formamido-1-(5-phospho-D-ribosyl)-imidazole-4-carboxamide  (system)
   Genes: WP_011999592.1

2. phosphoribosylaminoimidazolecarboxamide formyltransferase;AICAR transformylase;aminoimidazole carboxamide ribonucleotide formyltransferase (AICARTRANSFORM-RXN), EC 2.1.2.3
   5-amino-1-(5-phospho-D-ribosyl)imidazole-4-carboxamide + FORMYL-THF-GLU-N <=> 5-formamido-1-(5-phospho-D-ribosyl)-imidazole-4-carboxamide + H4PteGlun  (system)
   Genes: WP_011999592.1

3. phosphoribosylaminoimidazole carboxylase (AIRCARBOXY-RXN), EC 4.1.1.21
   5-amino-1-(5-phospho-D-ribosyl)imidazole-4-carboxylate + 2 H+ <=> 5-amino-1-(5-phospho-beta-D-ribosyl)imidazole + CO2  (system)
   Genes: WP_012131052.1

4. phosphoribosylaminoimidazole-succinocarboxamide synthase;phosphoribosylamidoimidazole-succinocarboxamide synthetase (SAICARSYN-RXN), EC 6.3.2.6
   ATP + L-aspartate + 5-amino-1-(5-phospho-D-ribosyl)imidazole-4-carboxylate => ADP + 5'-phosphoribosyl-4-(N-succinocarboxamide)-5-aminoimidazole + H+ + phosphate  (system)
   Genes: WP_011999586.1

5. adenylosuccinate lyase;SAICAR lyase;5'-phosphoribosyl-4-(N-succinocarboxamide)-5-aminoimidazole lyase (AICARSYN-RXN), EC 4.3.2.2
   5'-phosphoribosyl-4-(N-succinocarboxamide)-5-aminoimidazole <=> 5-amino-1-(5-phospho-D-ribosyl)imidazole-4-carboxamide + fumarate  (system)
   Genes: WP_009443505.1

Genes: WP_011999592.1, WP_012131052.1, WP_009443505.1, WP_011999586.1